De Novo Triacylglycerol Biosynthesis TG(i-21:0/13:0/i-15:0) (SMP0111307, PW112350)

Organism: Bos taurus
Category: Metabolic

Description:
A triglyceride (TG, triacylglycerol, TAG, or triacylglyceride) is an ester derived from glycerol and three fatty acids. Triglycerides are the main constituents of body fat in humans and other animals, as well as vegetable fat. They are also present in the blood to enable the bidirectional transference of adipose fat and blood glucose from the liver, and are a major component of human skin oils (Wikipedia). De novo biosynthesis of triglycerides is also known as the phosphatidic acid pathway, and it is mainly associated with the liver and adipose tissue. All membrane-localized enzymes are coloured dark green in the image. First, dihydroxyacetone phosphate (or glycerone phosphate) from glycolysis is used by the cytosolic enzyme glycerol-3-phosphate dehydrogenase [NAD(+)] to synthesize sn-glycerol 3-phosphate. Second, the mitochondrial outer membrane enzyme glycerol-3-phosphate acyltransferase esterifies an acyl-group to the sn-1 position of sn-glycerol 3-phosphate to form 1-acyl-sn-glycerol 3-phosphate (lysophosphatidic acid or LPA). The next three steps are localized to the endoplasmic reticulum membrane. The enzyme 1-acyl-sn-glycerol-3-phosphate acyltransferase converts LPA into phosphatidic acid (1,2-diacyl-sn-glycerol 3-phosphate) by esterifying an acyl-group to the sn-2 position of the glycerol backbone. Next, magnesium-dependent phosphatidate phosphatase catalyzes the conversion of phosphatidic acid into diacylglycerol. Last, the enzyme diacylglycerol O-acyltransferase synthesizes triacylglycerol from diacylglycerol and a fatty acyl-CoA.

Proteins:
Glycerol-3-phosphate dehydrogenase [NAD(+)], cytoplasmic (GPD1, Q5EA88); Dihydroxyacetone phosphate acyltransferase (GNPAT, A4IF87); Lipin 1 (LPIN1, E1BPE8); Diacylglycerol O-acyltransferase 1 (DGAT1, Q8MK44); 1-acyl-sn-glycerol-3-phosphate acyltransferase alpha (AGPAT1, Q95JH2)

Metabolites:
Coenzyme A; DG(i-21:0/13:0/0:0); Dihydroxyacetone phosphate; Glycerol 3-phosphate; Hydrogen Ion; Isoheneicosanoyl-CoA; Isopentadecanoyl-CoA; LPA(i-21:0/0:0); NAD; NADH; PA(i-21:0/13:0); Phosphate; TG(i-21:0/13:0/i-15:0); Tridecanoyl-CoA; Water

Reactions and transport:
1. NADH + Dihydroxyacetone phosphate + Hydrogen Ion => NAD + Glycerol 3-phosphate; enzyme: Glycerol-3-phosphate dehydrogenase [NAD(+)], cytoplasmic (GPD1)
2. Isoheneicosanoyl-CoA + Glycerol 3-phosphate => Coenzyme A + LPA(i-21:0/0:0); enzyme: Dihydroxyacetone phosphate acyltransferase (GNPAT)
3. Transport: LPA(i-21:0/0:0) [Mitochondrial Outer Membrane] => LPA(i-21:0/0:0) [Endoplasmic Reticulum Membrane]
4. LPA(i-21:0/0:0) + Tridecanoyl-CoA => Coenzyme A + PA(i-21:0/13:0); enzyme: 1-acyl-sn-glycerol-3-phosphate acyltransferase alpha (AGPAT1)
5. Water + PA(i-21:0/13:0) => DG(i-21:0/13:0/0:0) + Phosphate; enzyme: Lipin 1 (LPIN1)
6. DG(i-21:0/13:0/0:0) + Isopentadecanoyl-CoA => Coenzyme A + TG(i-21:0/13:0/i-15:0); enzyme: Diacylglycerol O-acyltransferase 1 (DGAT1)

Linked pathways:
Glycolysis via Dihydroxyacetone phosphate